One subsystem of SRR9205543.asm1 (Gibbons-Lab/2021_microbiome_course_data), a genome-scale metabolic model of an organism or community that the file does not name: 33 reactions and 23 genes.
The model file names no subsystems; reactions are grouped by the subsystem or pathway that their identifiers have in BiGG, VMH, KEGG or MetaCyc, so a group may be only a fragment of its pathway.

- (S)-2-Acetolactate => 2-Oxo-3-hydroxyisovalerate in the cytosol. 2-Acetolactate methylmutase, encoded by k141_74_268.
- (R)-2,3-Dihydroxy-3-methylbutanoate + Nicotinamide adenine dinucleotide phosphate <=> 2-Oxo-3-hydroxyisovalerate + H+ + Nicotinamide adenine dinucleotide phosphate - reduced in the cytosol. (R)-2,3-Dihydroxy-3-methylbutanoate:NADP+ oxidoreductase, encoded by k141_74_268.
- 2 methylbutyraldehyde + H2O + Nicotinamide adenine dinucleotide <=> 2 methyl butanoic acid + 2 H+ + Nicotinamide adenine dinucleotide - reduced in the cytosol. 2 methylbutanal dehydrogenase acid forming, no gene assigned.
- (S)-2-Acetolactate + Thiamine diphosphate <=> Hydroxy ethyl Thiamin diphosphate + Pyruvate in the cytosol. Acetolactate synthase (EC 2.2.1.6), encoded by k141_74_272.
- O-Acetyl-L-serine + Reduced thioredoxin + Thiosulfate => Acetate + L-Cysteine + Sulfite + Oxidized thioredoxin + H+ in the cytosol. O3-Acetyl-L-serine acetate-lyase (adding hydrogen sulfide), encoded by k141_45_39.
- 2-Oxoglutarate + L-Cysteine => L-Glutamate + Mercaptopyruvate in the cytosol. Aspartate transaminase, encoded by k141_29_185.
- L-Alanine + H2O + Nicotinamide adenine dinucleotide => H+ + Nicotinamide adenine dinucleotide - reduced + Ammonium + Pyruvate in the cytosol. L-alanine dehydrogenase (EC 1.4.1.1), encoded by k141_23_194.
- 4-Phospho-L-aspartate + Nicotinamide adenine dinucleotide phosphate - reduced + H+ <=> L-Aspartate 4-semialdehyde + Nicotinamide adenine dinucleotide phosphate + Phosphate in the cytosol. Aspartate-semialdehyde dehydrogenase, encoded by k141_88_255.
- L-Aspartate 4-semialdehyde + H+ + Nicotinamide adenine dinucleotide phosphate - reduced + Putrescine => Carboxyspermidine + H2O + Nicotinamide adenine dinucleotide phosphate in the cytosol. Carboxyspermidine dehydrogenase (EC 1.5.1.43), encoded by k141_23_22.
- Carboxyspermidine + H+ => CO2 + Spermidine in the cytosol. Carboxynorspermidine decarboxylase (EC 4.1.1.96), encoded by k141_6_7.
- 2 ATP + L-Glutamine + H2O + Bicarbonate => 2 ADP + Carbamoyl phosphate + L-Glutamate + 2 H+ + Phosphate in the cytosol. Carbamoyl-phosphate synthase (glutamine-hydrolysing), encoded by k141_6_96 and k141_6_97.
- O-Acetyl-L-serine + L-Homocysteine => Acetate + L-Cystathionine + H+ in the cytosol. Cystathionine gamma-lyase, encoded by k141_23_120.
- D-Erythrose 4-phosphate + H2O + Phosphoenolpyruvate => 2-Dehydro-3-deoxy-D-arabino-heptonate 7-phosphate + Phosphate in the cytosol. 3-deoxy-D-arabino-heptulosonate 7-phosphate synthetase, encoded by k141_40_17.
- Acetyl-CoA + 2-Oxoglutarate + H2O + 2 H+ => Coenzyme A + 2 Hydroxybutane 1 2 4 tricarboxylate C7H7O7 in the cytosol. Homocitrate synthase, encoded by k141_5_48 or k141_5_52.
- 3-Carboxy-2-hydroxy-4-methylpentanoate + Nicotinamide adenine dinucleotide => (2S)-2-isopropyl-3-oxosuccinate + H+ + Nicotinamide adenine dinucleotide - reduced in the cytosol. 3-isopropylmalate dehydrogenase, encoded by k141_5_47.
- (2S)-2-isopropyl-3-oxosuccinate + H+ => 4-Methyl-2-oxopentanoate + CO2 in the cytosol. (2S)-2-isopropyl-3-oxosuccinate decarboxylation (spontaneous), no gene assigned.
- L-Arogenate + Oxaloacetate <=> L-Aspartate + Prephenate + H+ in the cytosol. L-Aspartate 2-oxoglutarate aminotransferase, encoded by k141_87_70.
- L-Aspartate + ATP + L-Citrulline => AMP + N(omega)-(L-Arginino)succinate + Diphosphate + H+ in the cytosol. Argininosuccinate synthase, reversible, encoded by k141_29_241.
- LL-2,6-Diaminoheptanedioate + 2-Oxoglutarate => L-Glutamate + H2O + H+ + 2,3,4,5-Tetrahydrodipicolinate in the cytosol. LL-diaminopimelate aminotransferase (EC 2.6.1.83), encoded by k141_6_107.
- L-Histidinol + Nicotinamide adenine dinucleotide => H+ + L-Histidinal + Nicotinamide adenine dinucleotide - reduced in the cytosol. L-Histidinol NAD oxidoreductase, encoded by k141_71_152.
- H2O + L-Histidinal + Nicotinamide adenine dinucleotide => 2 H+ + L-Histidine + Nicotinamide adenine dinucleotide - reduced in the cytosol. L-Histidinal NAD oxidoreductase, encoded by k141_71_152.
- S-Adenosyl-L-homocysteine + H+ + 5 Methyltetrahydropteroyltri L glutamate C25H36N8O12 <=> S-Adenosyl-L-methionine + Tetrahydropteroyltri L glutamate C24H34N8O12 in the cytosol. 5-methyltetrahydropteroyltriglutamate methyltransferase, no gene assigned.
- H2O + 1-(5-Phosphoribosyl)-ATP => Diphosphate + 1-(5-Phosphoribosyl)-AMP + H+ in the cytosol. Phosphoribosyl-ATP pyrophosphatase, encoded by k141_39_40.
- 2-Methylbutanoyl-CoA + Phosphate => 2 methylbutanoyl p + Coenzyme A in the cytosol. 2 oxobutanoyl coa phosphotransacetylation, encoded by k141_29_297.
- 2 methylbutanoyl p + ADP => 2 methyl butanoic acid + ATP in the cytosol. 2 methylbutanoyl p acyl kinase, encoded by k141_29_296.
- Isovaleryl-CoA + Phosphate => Coenzyme A + Isovaleryl phosphate in the cytosol. Isovaleryl coa phosphotransacetylation, encoded by k141_29_297.
- ADP + Isovaleryl phosphate => 3 methylbutanoic acid + ATP in the cytosol. Isovaleryl p acyl kinase, encoded by k141_29_296.
- Isobutyryl-CoA + Phosphate => Coenzyme A + Isobutyryl phosphate in the cytosol. Isobutyryl phosphotransacetylase, encoded by k141_29_297.
- ADP + Isobutyryl phosphate => 2 methylpropanoic acid + ATP in the cytosol. Isobutyryl p acyl kinase, encoded by k141_29_296.
- 2 methylpropanoic acid [cytosol] + H+ [cytosol] <=> 2 methylpropanoic acid [extracellular space] + H+ [extracellular space]. 2 methylpropanoic acid transport H symport, no gene assigned.
- ATP + Shikimate => ADP + Shikimate 5-phosphate + H+ in the cytosol. Shikimate kinase, encoded by k141_88_77.
- Phosphoenolpyruvate + Shikimate 5-phosphate <=> 5-O-(1-Carboxyvinyl)-3-phosphoshikimate + Phosphate in the cytosol. 3-phosphoshikimate 1-carboxyvinyltransferase, no gene assigned.
- L-Homoserine + O-Phospho-L-serine => O-Phospho-L-homoserine + L-Serine in the cytosol. Phosphoserine:homoserine phosphotransferase, no gene assigned.

Genes: k141_74_268, k141_29_296, k141_74_272, k141_45_39, k141_23_194, k141_29_241, k141_88_255, k141_29_185, k141_6_96, k141_6_97, k141_6_7, k141_23_22, k141_23_120, k141_40_17, k141_5_48, k141_5_52, k141_5_47, k141_87_70, k141_6_107, k141_71_152, k141_39_40, k141_29_297, k141_88_77

Subsystem: Amino Acid Metabolism